Sphingolipid metabolism in Bacillus anthracis str. Sterne
Subsystem of Path2Models BMID000000140250, a genome-scale metabolic model of Bacillus anthracis str. Sterne. It holds 3 reactions and 1 gene.
The model assigns no subsystems; reactions are grouped by the KEGG pathway of their KEGG reaction, so a group may be only a fragment of its pathway. Arrows are two-way because the pipeline did not curate directions.

1. CDP-choline:N-acylsphingosine cholinephosphotransferase, EC 2.7.8.3
   H(+) + CMP + N-acyl-sphingosylphosphocholine <=> N-acylsphingosine + CDP-choline(1-)  (intracellular)
   Genes: BAS0644

2. Sphingomyelin cholinephosphohydrolase, EC 3.1.4.12, 3.1.4.3
   H2O + N-acyl-sphingosylphosphocholine <=> H(+) + N-acylsphingosine + choline phosphate  (intracellular)
   Genes: BAS0644

3. ceramide:phosphatidylcholine cholinephosphotransferase, EC 2.7.8.27, 2.7.8.3
   N-acylsphingosine + a 1,2-diacyl-sn-glycero-3-phosphocholine <=> N-acyl-sphingosylphosphocholine + 1,2-diacyl-sn-glycerol  (intracellular)
   Genes: BAS0644